purine deoxyribonucleosides degradation II in an organism or community that the file does not name
Subsystem of miBC2022_Adlercreutzia_murintestinalis_DSM112345-draft (thh32/MiMiC2), a genome-scale metabolic model of an organism or community that the file does not name. It holds 11 reactions and 1 gene.

1. Adenosine:phosphate alpha-D-ribosyltransferase, EC 2.4.2.1
   Phosphate + Adenosine <=> Adenine + Ribose 1-phosphate  (cytosol)
   Genes: NODE_6_length_107690_cov_14.744919_89525_88725

2. Deoxyadenosine:orthophosphate ribosyltransferase, EC 2.4.2.1
   Phosphate + Deoxyadenosine <=> Adenine + deoxyribose-1-phosphate  (cytosol)
   Genes: NODE_6_length_107690_cov_14.744919_89525_88725

3. Deoxyguanosine:orthophosphate ribosyltransferase, EC 2.4.2.1
   Phosphate + Deoxyguanosine <=> Guanine + deoxyribose-1-phosphate  (cytosol)
   Genes: NODE_6_length_107690_cov_14.744919_89525_88725

4. guanosine:phosphate alpha-D-ribosyltransferase, EC 2.4.2.1
   Phosphate + Guanosine <=> Ribose 1-phosphate + Guanine  (cytosol)
   Genes: NODE_6_length_107690_cov_14.744919_89525_88725

5. inosine:phosphate alpha-D-ribosyltransferase, EC 2.4.2.1
   Phosphate + Inosine <=> HYXN + Ribose 1-phosphate  (cytosol)
   Genes: NODE_6_length_107690_cov_14.744919_89525_88725

6. Deoxyinosine:orthophosphate ribosyltransferase, EC 2.4.2.1
   Phosphate + Deoxyinosine <=> HYXN + deoxyribose-1-phosphate  (cytosol)
   Genes: NODE_6_length_107690_cov_14.744919_89525_88725

7. deoxyuridine:orthophosphate 2-deoxy-D-ribosyltransferase, EC 2.4.2.1
   Phosphate + Deoxyuridine <=> Uracil + deoxyribose-1-phosphate  (cytosol)
   Genes: NODE_6_length_107690_cov_14.744919_89525_88725

8. purine-nucleoside:phosphate ribosyltransferase, EC 2.4.2.1
   Phosphate + Nebularine <=> Ribose 1-phosphate + Purine  (cytosol)
   Genes: NODE_6_length_107690_cov_14.744919_89525_88725

9. N-Ribosylnicotinamide:orthophosphate ribosyltransferase, EC 2.4.2.1
   Phosphate + N-Ribosylnicotinamide => H+ + Ribose 1-phosphate + Nicotinamide  (cytosol)
   Genes: NODE_6_length_107690_cov_14.744919_89525_88725

10. Nicotinate D-ribonucleoside:orthophosphate ribosyltransferase, EC 2.4.2.1
   Phosphate + Nicotinate D-ribonucleoside => H+ + Ribose 1-phosphate + Niacin  (cytosol)
   Genes: NODE_6_length_107690_cov_14.744919_89525_88725

11. Xanthosine:orthophosphate ribosyltransferase, EC 2.4.2.1
   Phosphate + Xanthosine => Ribose 1-phosphate + XAN  (cytosol)
   Genes: NODE_6_length_107690_cov_14.744919_89525_88725